Escherichia coli 042 (maitevs/proyecto_redes): Nucleotide Metabolism
Organism: Escherichia coli 042
3 reactions and 6 genes.
The model file names no subsystems; reactions are grouped by the subsystem or pathway that their identifiers have in BiGG, VMH, KEGG or MetaCyc, so a group may be only a fragment of its pathway.

1. Adenylate kinase (Inorganic triphosphate), EC 2.7.4.3
   AMP + Triphosphate(5-) <-> ADP + Diphosphate  (cytosol)
   Genes: WP_001220233.1 or EC042_RS02670

2. CTP Synthase (NH3), EC 6.3.4.2
   ATP-energy + Ammonium + UTP -> ADP + CTP + 2 H+ + phosphate  (cytosol)
   Genes: EC042_RS15925 or WP_000207680.1 or EC042_RS18430

3. Phosphoribosylaminoimidazole carboxylase
   5-amino-1-(5-phospho-D-ribosyl)imidazole + ATP-energy + Bicarbonate -> 5-amino-1-(5-phospho-D-ribosyl)imidazole-4-carboxylate + ADP + H+ + phosphate  (cytosol)
   Genes: 216592_3_592_9_peg